Cardiolipin Biosynthesis CL(i-12:0/a-21:0/22:0/i-24:0) (SMP0423929)

Organism: Mus musculus
Category: Metabolite Pathway / Metabolic

Summary
Cardiolipin (CL) is an important component of the inner mitochondrial membrane where it constitutes about 20% of the total lipid composition. It is essential for the optimal function of numerous enzymes that are involved in mitochondrial energy metabolism (Wikipedia). Cardiolipin biosynthesis occurs mainly in the mitochondria, but there also exists an alternative synthesis route for CDP-diacylglycerol that takes place in the endoplasmic reticulum. This second route may supplement this pathway. All membrane-localized enzymes are coloured dark green in the image. First, dihydroxyacetone phosphate (or glycerone phosphate) from glycolysis is used by the cytosolic enzyme glycerol-3-phosphate dehydrogenase [NAD(+)] to synthesize sn-glycerol 3-phosphate. Second, the mitochondrial outer membrane enzyme glycerol-3-phosphate acyltransferase esterifies an acyl-group to the sn-1 position of sn-glycerol 3-phosphate to form 1-acyl-sn-glycerol 3-phosphate (lysophosphatidic acid or LPA). Third, the enzyme 1-acyl-sn-glycerol-3-phosphate acyltransferase converts LPA into phosphatidic acid (PA or 1,2-diacyl-sn-glycerol 3-phosphate) by esterifying an acyl-group to the sn-2 position of the glycerol backbone. PA is then transferred to the inner mitochondrial membrane to continue cardiolipin synthesis. Fourth, magnesium-dependent phosphatidate cytidylyltransferase catalyzes the conversion of PA into CDP-diacylglycerol. Fifth, CDP-diacylglycerol--glycerol-3-phosphate 3-phosphatidyltransferase synthesizes phosphatidylglycerophosphate (PGP). Sixth, phosphatidylglycerophosphatase and protein-tyrosine phosphatase dephosphorylates PGP to form phosphatidylglycerol (PG). Last, cardiolipin synthase catalyzes the synthesis of cardiolipin by transferring a phosphatidyl group from a second CDP-diacylglycerol to PG. It requires a divalent metal cation cofactor.

References
PMID 3027100, PMID 3755721, PMID 3015943, PMID 1721057, PMID 16682971, PMID 16141072